747.973 (emmamglass/PATHGENN): Nitrotoluene degradation
Organism: Pasteurella multocida
3 reactions and 3 genes.
The model file names no subsystems; reactions are grouped by the subsystem or pathway that their identifiers have in BiGG, VMH, KEGG or MetaCyc, so a group may be only a fragment of its pathway.
Gene identifiers with a prefix, such as fek:C1H87_22195, appear to be sequence matches in KEGG and can belong to other species.

1. rxn07804 (rxn07804_c), EC 1.-.-.-
   Trinitrotoluene + 2 NADPH + 2 H+ <=> 4-Hydroxylamino-2,6-dinitrotoluene + H2O + 2 NADP  (cytosol)
   Genes: fek:C1H87_22195 or poi:BOP93_21200 or oci:FEZ18_14110

2. rxn07807 (rxn07807_c), EC 1.-.-.-
   2 NADH + 2 H+ + Trinitrotoluene <=> H2O + 2 NAD + 4-Hydroxylamino-2,6-dinitrotoluene  (cytosol)
   Genes: fek:C1H87_22195 or poi:BOP93_21200 or oci:FEZ18_14110

3. rxn07832 (rxn07832_c), EC 1.-.-.-
   2 NADH + 2 H+ + Trinitrotoluene <=> 2-Hydroxylamino-4,6-dinitrotoluene + H2O + 2 NAD  (cytosol)
   Genes: fek:C1H87_22195 or poi:BOP93_21200 or oci:FEZ18_14110

Genes: fek:C1H87_22195, poi:BOP93_21200, oci:FEZ18_14110